A KEGG organism pathway
Organism: Selaginella moellendorffii (Eukaryotes > Plants > other Vascular plants > Ferns)
Genes are placed on KEGG's reference pathway by orthology. The organism may not use every step.

## Reaction sequence 1
Step 1: Sulfate => Adenylyl sulfate. ATP + Sulfate <=> Diphosphate + Adenylyl sulfate (R00529, EC 2.7.7.4). Catalysed by 3'-phosphoadenosine 5'-phosphosulfate synthase: SELMODRAFT_175202, SELMODRAFT_406755.
Step 2: Adenylyl sulfate => Sulfite. AMP + Sulfite + Glutathione disulfide <=> Adenylyl sulfate + 2 Glutathione (R05717, EC 1.8.4.9). Catalysed by adenylyl-sulfate reductase (glutathione): SELMODRAFT_167572, SELMODRAFT_187782.
Step 3: Sulfite => Hydrogen sulfide. Hydrogen sulfide + 6 Oxidized ferredoxin + 3 H2O <=> Sulfite + 6 Reduced ferredoxin + 6 H+ (R00859, EC 1.8.7.1). Catalysed by sulfite reductase (ferredoxin): SELMODRAFT_230718, SELMODRAFT_96060.

## Reaction sequence 2
Step 1: Sulfate => Adenylyl sulfate. Reaction R00529 (SELMODRAFT_175202, SELMODRAFT_406755), as in step 1 of reaction sequence 1.
Step 2: Adenylyl sulfate => 3'-Phosphoadenylyl sulfate. ATP + Adenylyl sulfate <=> ADP + 3'-Phosphoadenylyl sulfate (R00509, EC 2.7.1.25). Catalysed by adenylylsulfate kinase: SELMODRAFT_104624, SELMODRAFT_126226, SELMODRAFT_136031, SELMODRAFT_74623, SELMODRAFT_87862, SELMODRAFT_89939; 3'-phosphoadenosine 5'-phosphosulfate synthase: SELMODRAFT_175202, SELMODRAFT_406755.
Step 3: 3'-Phosphoadenylyl sulfate => Sulfite. Thioredoxin + 3'-Phosphoadenylyl sulfate <=> Thioredoxin disulfide + Sulfite + Adenosine 3',5'-bisphosphate (R02021, EC 1.8.4.8). Catalysed by phosphoadenosine phosphosulfate reductase: SELMODRAFT_270214, SELMODRAFT_270602.
Step 4: Sulfite => Hydrogen sulfide. Reaction R00859 (SELMODRAFT_230718, SELMODRAFT_96060), as in step 3 of reaction sequence 1.

## Further reactions
* Hydrogen sulfide => L-Cysteine. O-Acetyl-L-serine + Hydrogen sulfide <=> L-Cysteine + Acetate (R00897, EC 2.5.1.47). Catalysed by cysteine synthase: SELMODRAFT_112135, SELMODRAFT_132077, SELMODRAFT_155592, SELMODRAFT_167719, SELMODRAFT_186442, SELMODRAFT_232271, SELMODRAFT_233668, SELMODRAFT_234035, SELMODRAFT_234827, SELMODRAFT_90610.

Name of this pathway: Sulfur cycle - Selaginella moellendorffii
KEGG pathway smo01320
Class: Pathway map

Sulfur is one of the six most common chemical elements CHNOPS that constitute living organisms. This map shows a biogeochemical cycle of sulfur compounds and how different microorganisms are responsible for chemical transformations under different environments including atmospheric, hydrospheric and lithospheric environments. Details of chemical reactions and responsible enzymes are shown in map00920 for Sulfur metabolism. Here chemical transformations are represented by KEGG modules, including sulfur reduction from elemental sulfur to hydrogen sulfide by sulfur-reducing bacteria and archaea, sulfide oxidation from hydrogen sulfide to elemental sulfur by sulfur-oxidizing phototrophs, sulfur oxidataion from thiosulfate to sulfate by sulfur-oxidizing chemotrophs, dissimilatory sulfate reduction by sulfate-reducing bacteria and archaea, and assimilatory sulfate reduction by both prokaryotes and eukaryotes excluding animals.

## Modules complete in this genome
* Cysteine biosynthesis, serine => cysteine (M00021)
* Assimilatory sulfate reduction, plants, sulfate => H2S (M00987)
